One subsystem of Model Exported from COBRA Toolbox (emilpaulitz/PCM), a genome-scale metabolic model of Arabidopsis thaliana: 5 reactions and 7 genes.

- NAD+ + Glycerol → NADH + H+, proton + D-Glyceraldehyde in the chloroplast. glycerol:NAD+ oxidoreductase (EC 1.1.1.21, 1.1.1.72), encoded by GRMZM2G059314_T07.CDS or GRMZM2G059314_T01.CDS or GRMZM2G059314_T05.CDS or GRMZM2G059314_T02.CDS. Evidence and GPR from Uniprot or BRENDA
- UDP-Glucose + H+, proton + Sulfite → H2O, water + UDP-6-sulfoquinovose in the chloroplast. UDP-sulfoquinovose synthase (EC 3.13.1.1), no gene assigned.
- H2O, water + NAD+ + D-Glyceraldehyde → NADH + 2 H+, proton + Glycerate in the chloroplast. D-glyceraldehyde:NAD+ oxidoreductase (EC 1.2.1.3), encoded by ALDH3I1 [At4g34240]. Imported from aragem model, gpr from Uniprot
- Adenosine 5-triphosphate + Glycerol ⇌ Adenosine 5-diphosphate + H+, proton + sn-Glycerol 3-phosphate in the chloroplast. ATP:glycerol 3-phosphotransferase (EC 2.7.1.30), encoded by Potri.009G122300 or Potri.003G030900. Evidence and GPR from Uniprot or BRENDA
- NADP+ + Glycerol → NADPH + H+, proton + D-Glyceraldehyde in the chloroplast. glycerol:NADP+ oxidoreductase (EC 1.1.1.2, 1.1.1.21, 1.1.1.372, 1.1.1.72), encoded by GRMZM2G059314_T07.CDS or GRMZM2G059314_T01.CDS or GRMZM2G059314_T05.CDS or GRMZM2G059314_T02.CDS. Evidence and GPR from Uniprot or BRENDA

Subsystem: glycerolipid metabolism